# Biosynthesis of cofactors - Methylovorus sp. MP688 (part 2 of 2)
KEGG pathway mep01240
Organism: Methylovorus sp. MP688 (Prokaryotes > Bacteria > Betaproteobacteria > Methylovorus)
Projected from a reference pathway through KEGG orthologs, so not all of it need apply to this organism.

Glutathione biosynthesis, glutamate => glutathione (module M00118, complete in this genome)
(1) L-Glutamate => gamma-L-Glutamyl-L-cysteine. ATP + L-Glutamate + L-Cysteine <=> ADP + Orthophosphate + gamma-L-Glutamyl-L-cysteine (R00894, EC 6.3.2.2). Catalysed by glutamate---cysteine ligase: MPQ_2529.
(2) gamma-L-Glutamyl-L-cysteine => Glutathione. ATP + gamma-L-Glutamyl-L-cysteine + Glycine <=> ADP + Orthophosphate + Glutathione (R00497, EC 6.3.2.3). Catalysed by glutathione synthase: MPQ_2530.

Riboflavin biosynthesis, plants and bacteria, GTP => riboflavin/FMN/FAD (module M00125, partly present)
(1) GTP => 2,5-Diamino-6-(5-phospho-D-ribosylamino)pyrimidin-4(3H)-one. GTP + 4 H2O <=> Formate + 2,5-Diamino-6-(5-phospho-D-ribosylamino)pyrimidin-4(3H)-one + 2 Orthophosphate (R00425, EC 3.5.4.25). Catalysed by GTP cyclohydrolase II: ribA (MPQ_1941), MPQ_1976; 3,4-dihydroxy 2-butanone 4-phosphate synthase / GTP cyclohydrolase II: ribB (MPQ_0657).
(2) 2,5-Diamino-6-(5-phospho-D-ribosylamino)pyrimidin-4(3H)-one => 5-Amino-6-(5'-phosphoribosylamino)uracil. 2,5-Diamino-6-(5-phospho-D-ribosylamino)pyrimidin-4(3H)-one + H2O <=> 5-Amino-6-(5'-phosphoribosylamino)uracil + Ammonia (R03459, EC 3.5.4.26). Catalysed by diaminohydroxyphosphoribosylaminopyrimidine deaminase / 5-amino-6-(5-phosphoribosylamino)uracil reductase: ribD (MPQ_0874).
(3) 5-Amino-6-(5'-phosphoribosylamino)uracil => 5-Amino-6-(5'-phospho-D-ribitylamino)uracil. 5-Amino-6-(5'-phospho-D-ribitylamino)uracil + NADP+ <=> 5-Amino-6-(5'-phosphoribosylamino)uracil + NADPH + H+ (R03458, EC 1.1.1.193). Catalysed by diaminohydroxyphosphoribosylaminopyrimidine deaminase / 5-amino-6-(5-phosphoribosylamino)uracil reductase: ribD.
(4) 5-Amino-6-(5'-phospho-D-ribitylamino)uracil => 5-Amino-6-(1-D-ribitylamino)uracil. Reaction R07280. No gene is listed for this step.
(5) New starting compound: D-Ribulose 5-phosphate => L-3,4-Dihydroxybutan-2-one 4-phosphate. D-Ribulose 5-phosphate <=> L-3,4-Dihydroxybutan-2-one 4-phosphate + Formate (R07281, EC 4.1.99.12). Catalysed by 3,4-dihydroxy 2-butanone 4-phosphate synthase / GTP cyclohydrolase II: ribB.
(6) 5-Amino-6-(1-D-ribitylamino)uracil + L-3,4-Dihydroxybutan-2-one 4-phosphate => 6,7-Dimethyl-8-(D-ribityl)lumazine. 5-Amino-6-(1-D-ribitylamino)uracil + L-3,4-Dihydroxybutan-2-one 4-phosphate <=> 6,7-Dimethyl-8-(D-ribityl)lumazine + 2 H2O + Orthophosphate (R04457, EC 2.5.1.78). Catalysed by 6,7-dimethyl-8-ribityllumazine synthase: ribH (MPQ_2210).
(7) 6,7-Dimethyl-8-(D-ribityl)lumazine => Riboflavin. 2 6,7-Dimethyl-8-(D-ribityl)lumazine <=> Riboflavin + 5-Amino-6-(1-D-ribitylamino)uracil (R00066, EC 2.5.1.9). Catalysed by riboflavin synthase: ribC (MPQ_0658).
(8) Riboflavin => FMN. ATP + Riboflavin <=> ADP + FMN (R00549, EC 2.7.1.26). Catalysed by riboflavin kinase / FMN adenylyltransferase: ribF (MPQ_0545).
(9) FMN => FAD. ATP + FMN <=> Diphosphate + FAD (R00161, EC 2.7.7.2). Catalysed by riboflavin kinase / FMN adenylyltransferase: ribF.

Ubiquinone biosynthesis, prokaryotes, chorismate (+ polyprenyl-PP) => ubiquinol (module M00117, partly present)
(1) Chorismate <=> 4-Hydroxybenzoate. 4-Hydroxybenzoate + Pyruvate <=> Chorismate (R01302, EC 4.1.3.40). Catalysed by chorismate lyase: ubiC (MPQ_0056).
(2) 4-Hydroxybenzoate + all-trans-Polyprenyl diphosphate => 4-Hydroxy-3-polyprenylbenzoate. all-trans-Polyprenyl diphosphate + 4-Hydroxybenzoate <=> 4-Hydroxy-3-polyprenylbenzoate + Diphosphate (R05000, EC 2.5.1.39). Catalysed by 4-hydroxybenzoate polyprenyltransferase: ubiA (MPQ_0057).
(3) 4-Hydroxy-3-polyprenylbenzoate => 2-Polyprenylphenol. Reaction R04985. No gene is listed for this step.
(4) 2-Polyprenylphenol => 2-Polyprenyl-6-hydroxyphenol. 2-Polyprenylphenol + NADPH + H+ + Oxygen <=> 2-Polyprenyl-6-hydroxyphenol + NADP+ + H2O (R08768, EC 1.14.13.240). Catalysed by 2-polyprenylphenol 6-hydroxylase: MPQ_0609.
(5) 2-Polyprenyl-6-hydroxyphenol => 2-Polyprenyl-6-methoxyphenol. 2-Polyprenyl-6-hydroxyphenol + S-Adenosyl-L-methionine <=> 2-Polyprenyl-6-methoxyphenol + S-Adenosyl-L-homocysteine (R08769, EC 2.1.1.222). Catalysed by 2-polyprenyl-6-hydroxyphenyl methylase / 3-demethylubiquinone-9 3-methyltransferase: MPQ_1678.
(6) 2-Polyprenyl-6-methoxyphenol => 2-Methoxy-6-all-trans-polyprenyl-1,4-benzoquinol. 2-Polyprenyl-6-methoxyphenol + Oxygen <=> 2-Methoxy-6-all-trans-polyprenyl-1,4-benzoquinol + H2O (R12658, EC 1.14.13.-). Catalysed by 2-octaprenyl-6-methoxyphenol hydroxylase: ubiH (MPQ_0608).
(7) 2-Methoxy-6-all-trans-polyprenyl-1,4-benzoquinol => 5-Methoxy-2-methyl-3-(all-trans-polyprenyl)benzene-1,4-diol. S-Adenosyl-L-methionine + 2-Methoxy-6-all-trans-polyprenyl-1,4-benzoquinol <=> S-Adenosyl-L-homocysteine + 5-Methoxy-2-methyl-3-(all-trans-polyprenyl)benzene-1,4-diol (R09737, EC 2.1.1.201). Catalysed by demethylmenaquinone methyltransferase / 2-methoxy-6-polyprenyl-1,4-benzoquinol methylase: MPQ_2021.
(8) 5-Methoxy-2-methyl-3-(all-trans-polyprenyl)benzene-1,4-diol => 3-Demethylubiquinol. 5-Methoxy-2-methyl-3-(all-trans-polyprenyl)benzene-1,4-diol + Reduced acceptor + Oxygen <=> 3-Demethylubiquinol + Acceptor + H2O (R12067, EC 1.14.99.60). Catalysed by 3-demethoxyubiquinol 3-hydroxylase: cat5 (MPQ_0457).
(9) 3-Demethylubiquinol => Ubiquinol. S-Adenosyl-L-methionine + 3-Demethylubiquinol <=> S-Adenosyl-L-homocysteine + Ubiquinol (R12657, EC 2.1.1.64). Catalysed by 2-polyprenyl-6-hydroxyphenyl methylase / 3-demethylubiquinone-9 3-methyltransferase: MPQ_1678.

De novo pyrimidine biosynthesis, glutamine (+ PRPP) => UMP (module M00051, partly present)
(1) L-Glutamine => Carbamoyl phosphate. 2 ATP + L-Glutamine + HCO3- + H2O <=> 2 ADP + Orthophosphate + L-Glutamate + Carbamoyl phosphate (R00575, EC 6.3.5.5). Catalysed by carbamoyl-phosphate synthase large subunit: carB (MPQ_1888); carbamoyl-phosphate synthase small subunit: carA (MPQ_1889).
(2) Carbamoyl phosphate => N-Carbamoyl-L-aspartate. Carbamoyl phosphate + L-Aspartate <=> Orthophosphate + N-Carbamoyl-L-aspartate (R01397, EC 2.1.3.2). Catalysed by aspartate carbamoyltransferase catalytic subunit: pyrB (MPQ_0653).
(3) N-Carbamoyl-L-aspartate => (S)-Dihydroorotate. (S)-Dihydroorotate + H2O <=> N-Carbamoyl-L-aspartate (R01993, EC 3.5.2.3). Catalysed by dihydroorotase: pyrC (MPQ_0652), MPQ_2267.
(4) (S)-Dihydroorotate => Orotate. (S)-Dihydroorotate + Quinone <=> Orotate + Hydroquinone (R01868, EC 1.3.5.2). Catalysed by dihydroorotate dehydrogenase: pyrD (MPQ_2194).
(5) Orotate + 5-Phospho-alpha-D-ribose 1-diphosphate => Orotidine 5'-phosphate. Orotidine 5'-phosphate + Diphosphate <=> Orotate + 5-Phospho-alpha-D-ribose 1-diphosphate (R01870, EC 2.4.2.10). Catalysed by orotate phosphoribosyltransferase: pyrE (MPQ_2476).
(6) Orotidine 5'-phosphate => UMP. Orotidine 5'-phosphate <=> UMP + CO2 (R00965, EC 4.1.1.23). Catalysed by orotidine-5'-phosphate decarboxylase: pyrF (MPQ_1156).

Thiamine biosynthesis, prokaryotes, AIR (+ DXP/glycine) => TMP/TPP (module M00895, partly present)
(1) Sulfur-carrier protein => Adenylyl-[sulfur-carrier protein]. Reaction R07459. No gene is listed for this step.
(2) Adenylyl-[sulfur-carrier protein] => Thiocarboxy-[sulfur-carrier protein]. Reaction R07461. No gene is listed for this step.
(3) New starting compound: Glycine => Iminoglycine. Glycine + Oxygen <=> Iminoglycine + Hydrogen peroxide (R07463, EC 1.4.3.19). Catalysed by glycine oxidase: dadA (MPQ_0220).
(4) 1-Deoxy-D-xylulose 5-phosphate + Iminoglycine + Thiocarboxy-[sulfur-carrier protein] => 2-[(2R,5Z)-2-Carboxy-4-methylthiazol-5(2H)-ylidene]ethyl phosphate. 1-Deoxy-D-xylulose 5-phosphate + Iminoglycine + Thiocarboxy-[sulfur-carrier protein] <=> 2-[(2R,5Z)-2-Carboxy-4-methylthiazol-5(2H)-ylidene]ethyl phosphate + Sulfur-carrier protein + 2 H2O (R10247, EC 2.8.1.10). Catalysed by thiazole synthase: thiG (MPQ_2724).
(5) 2-[(2R,5Z)-2-Carboxy-4-methylthiazol-5(2H)-ylidene]ethyl phosphate => 2-(2-Carboxy-4-methylthiazol-5-yl)ethyl phosphate. Reaction R09977. No gene is listed for this step.
(6) New starting compound: Aminoimidazole ribotide => 4-Amino-2-methyl-5-(phosphooxymethyl)pyrimidine. Aminoimidazole ribotide + S-Adenosyl-L-methionine <=> 4-Amino-2-methyl-5-(phosphooxymethyl)pyrimidine + 5'-Deoxyadenosine + L-Methionine + Formate + CO (R03472, EC 4.1.99.17). Catalysed by phosphomethylpyrimidine synthase: thiC (MPQ_2555).
(7) 4-Amino-2-methyl-5-(phosphooxymethyl)pyrimidine => 4-Amino-5-hydroxymethyl-2-methylpyrimidine diphosphate. ATP + 4-Amino-2-methyl-5-(phosphooxymethyl)pyrimidine <=> ADP + 4-Amino-5-hydroxymethyl-2-methylpyrimidine diphosphate (R04509, EC 2.7.4.7). Catalysed by hydroxymethylpyrimidine/phosphomethylpyrimidine kinase: thiD (MPQ_1366), MPQ_2743.
(8) 4-Amino-5-hydroxymethyl-2-methylpyrimidine diphosphate + 2-(2-Carboxy-4-methylthiazol-5-yl)ethyl phosphate => Thiamin monophosphate. 4-Amino-5-hydroxymethyl-2-methylpyrimidine diphosphate + 2-(2-Carboxy-4-methylthiazol-5-yl)ethyl phosphate <=> Thiamin monophosphate + Diphosphate + CO2 (R10712, EC 2.5.1.3). Catalysed by thiamine-phosphate pyrophosphorylase: MPQ_2744.
(9) Thiamin monophosphate => Thiamin diphosphate. ATP + Thiamin monophosphate <=> ADP + Thiamin diphosphate (R00617, EC 2.7.4.16). Catalysed by thiamine-monophosphate kinase: thiL (MPQ_2134).

Pantothenate biosynthesis, valine/L-aspartate => pantothenate (module M00119, partly present)
(1) L-Valine <=> 3-Methyl-2-oxobutanoic acid. L-Valine + 2-Oxoglutarate <=> 3-Methyl-2-oxobutanoic acid + L-Glutamate (R01214, EC 2.6.1.42). Catalysed by branched-chain amino acid aminotransferase: MPQ_2095.
(2) 3-Methyl-2-oxobutanoic acid => 2-Dehydropantoate. 5,10-Methylenetetrahydrofolate + 3-Methyl-2-oxobutanoic acid + H2O <=> Tetrahydrofolate + 2-Dehydropantoate (R01226, EC 2.1.2.11). Catalysed by 3-methyl-2-oxobutanoate hydroxymethyltransferase: panB (MPQ_2118).
(3) 2-Dehydropantoate => (R)-Pantoate. Reaction R02472. No gene is listed for this step.
(4) New starting compound: L-Aspartate => beta-Alanine. L-Aspartate <=> beta-Alanine + CO2 (R00489, EC 4.1.1.11). Catalysed by aspartate 1-decarboxylase: panD (MPQ_2121).
(5) (R)-Pantoate + beta-Alanine => Pantothenate. ATP + (R)-Pantoate + beta-Alanine <=> AMP + Diphosphate + Pantothenate (R02473, EC 6.3.2.1). Catalysed by pantoate--beta-alanine ligase: panC (MPQ_2119).

Pyridoxal phosphate biosynthesis, erythrose-4P => pyridoxal-P (module M00124, partly present)
(1) D-Erythrose 4-phosphate <=> 4-Phospho-D-erythronate. Reaction R01825. No gene is listed for this step.
(2) 4-Phospho-D-erythronate <=> 2-Oxo-3-hydroxy-4-phosphobutanoate. Reaction R04210. No gene is listed for this step.
(3) 2-Oxo-3-hydroxy-4-phosphobutanoate <=> O-Phospho-4-hydroxy-L-threonine. O-Phospho-4-hydroxy-L-threonine + 2-Oxoglutarate <=> 2-Oxo-3-hydroxy-4-phosphobutanoate + L-Glutamate (R05085, EC 2.6.1.52). Catalysed by phosphoserine aminotransferase: serC (MPQ_1599).
(4) O-Phospho-4-hydroxy-L-threonine => 2-Amino-3-oxo-4-phosphonooxybutyrate. O-Phospho-4-hydroxy-L-threonine + NAD+ <=> 2-Amino-3-oxo-4-phosphonooxybutyrate + NADH + H+ (R05681, EC 1.1.1.262). Catalysed by 4-hydroxythreonine-4-phosphate dehydrogenase: pdxA (MPQ_0602).
(5) 2-Amino-3-oxo-4-phosphonooxybutyrate => 3-Amino-2-oxopropyl phosphate. 2-Amino-3-oxo-4-phosphonooxybutyrate <=> 3-Amino-2-oxopropyl phosphate + CO2 (R07406, EC 1.1.1.262). Catalysed by 4-hydroxythreonine-4-phosphate dehydrogenase: pdxA.
(6) 3-Amino-2-oxopropyl phosphate => Pyridoxine phosphate. 3-Amino-2-oxopropyl phosphate + 1-Deoxy-D-xylulose 5-phosphate <=> Pyridoxine phosphate + Orthophosphate + 2 H2O (R05838, EC 2.6.99.2). Catalysed by pyridoxine 5-phosphate synthase: pdxJ (MPQ_1780).
(7) Pyridoxine phosphate => Pyridoxal phosphate. Reaction R00278. No gene is listed for this step.

Methanofuran biosynthesis (module M00935, partly present)
(1) D-Glyceraldehyde 3-phosphate => (5-Formylfuran-3-yl)methyl phosphate. (5-Formylfuran-3-yl)methyl phosphate + Orthophosphate + 2 H2O <=> 2 D-Glyceraldehyde 3-phosphate (R10935, EC 4.2.3.153). Catalysed by (5-formylfuran-3-yl)methyl phosphate synthase: MPQ_1682.
(2) (5-Formylfuran-3-yl)methyl phosphate => [5-(Aminomethyl)furan-3-yl]methyl phosphate. Reaction R11038. No gene is listed for this step.
(3) [5-(Aminomethyl)furan-3-yl]methyl phosphate => [5-(Aminomethyl)furan-3-yl]methyl diphosphate. [5-(Aminomethyl)furan-3-yl]methyl phosphate + ATP <=> [5-(Aminomethyl)furan-3-yl]methyl diphosphate + ADP (R11039, EC 2.7.4.31). Catalysed by 5-(aminomethyl)-3-furanmethanol phosphate kinase: MPQ_1553.
(4) New starting compound: L-Tyrosine => Tyramine. Reaction R00736. No gene is listed for this step.
(5) Tyramine => gamma-Glutamyltyramine. ATP + Tyramine + L-Glutamate <=> ADP + Orthophosphate + gamma-Glutamyltyramine (R10902, EC 6.3.4.24). Catalysed by tyramine---L-glutamate ligase: MPQ_1556.
(6) [5-(Aminomethyl)furan-3-yl]methyl diphosphate + gamma-Glutamyltyramine => (4-{4-[2-(gamma-L-Glutamylamino)ethyl]phenoxymethyl}furan-2-yl)methanamine. [5-(Aminomethyl)furan-3-yl]methyl diphosphate + gamma-Glutamyltyramine <=> (4-{4-[2-(gamma-L-Glutamylamino)ethyl]phenoxymethyl}furan-2-yl)methanamine + Diphosphate (R11040, EC 2.5.1.131). Catalysed by (4-(4-[2-(gamma-L-glutamylamino)ethyl]phenoxymethyl)furan-2-yl)methanamine synthase: MPQ_1555.

Further reactions
  Cobyrinate => Cob(II)yrinate a,c diamide. Cobyrinate + 2 L-Glutamine + 2 ATP + 2 H2O <=> Cob(II)yrinate a,c diamide + 2 L-Glutamate + 2 ADP + 2 Orthophosphate (R05815, EC 6.3.5.11). Catalysed by cobyrinic acid a,c-diamide synthase: cobB (MPQ_0162).
  Hydrogenobyrinate => Hydrogenobyrinate a,c diamide. Hydrogenobyrinate + 2 L-Glutamine + 2 ATP + 2 H2O <=> Hydrogenobyrinate a,c diamide + 2 Orthophosphate + 2 L-Glutamate + 2 ADP (R05224, EC 6.3.5.9). Catalysed by cobyrinic acid a,c-diamide synthase: cobB.
  Hydrogenobyrinate a,c diamide => Cob(II)yrinate a,c diamide. Hydrogenobyrinate a,c diamide + Cobalt ion + ATP + H2O <=> Cob(II)yrinate a,c diamide + Orthophosphate + ADP + H+ (R05227, EC 6.6.1.2). Catalysed by cobaltochelatase CobN: cobN (MPQ_0161).
  Demethylmenaquinol => Menaquinol. Demethylmenaquinol + S-Adenosyl-L-methionine <=> Menaquinol + S-Adenosyl-L-homocysteine (R09736, EC 2.1.1.163). Catalysed by demethylmenaquinone methyltransferase / 2-methoxy-6-polyprenyl-1,4-benzoquinol methylase: MPQ_2021.
  Coproporphyrin III => Fe-coproporphyrin III. Fe-coproporphyrin III + 2 H+ <=> Coproporphyrin III + Fe2+ (R11329, EC 4.99.1.9). Catalysed by protoporphyrin/coproporphyrin ferrochelatase: hemH.
  D-Glucose 1-phosphate => UDP-glucose. UTP + D-Glucose 1-phosphate <=> Diphosphate + UDP-glucose (R00289, EC 2.7.7.9). Catalysed by UTP--glucose-1-phosphate uridylyltransferase: galU (MPQ_1824).
  UDP-glucose => UDP-glucuronate. UDP-glucose + H2O + 2 NAD+ <=> UDP-glucuronate + 2 NADH + 2 H+ (R00286, EC 1.1.1.22). Catalysed by UDPglucose 6-dehydrogenase: ugd (MPQ_1725).
  L-Gulonate => L-Gulono-1,4-lactone. L-Gulono-1,4-lactone + H2O <=> L-Gulonate (R02933, EC 3.1.1.17). Catalysed by gluconolactonase: MPQ_0940.
  Thiamin monophosphate => Thiamine. Thiamin monophosphate + H2O <=> Thiamine + Orthophosphate (R02135, EC 3.1.3.1). Catalysed by alkaline phosphatase: phoA.
  8-Amino-7-(carboxyamino)nonanoate => Dethiobiotin. 8-Amino-7-(carboxyamino)nonanoate + ATP <=> Dethiobiotin + ADP + Orthophosphate (R12934, EC 6.3.3.3). Catalysed by dethiobiotin synthetase: bioD.
  Chorismate => 4-Amino-4-deoxychorismate. Chorismate + L-Glutamine <=> 4-Amino-4-deoxychorismate + L-Glutamate (R01716, EC 2.6.1.85). Catalysed by para-aminobenzoate synthetase component I: trpE (MPQ_1554).
  4-Amino-4-deoxychorismate => 4-Aminobenzoate. 4-Amino-4-deoxychorismate <=> 4-Aminobenzoate + Pyruvate (R05553, EC 4.1.3.38). Catalysed by 4-amino-4-deoxychorismate lyase: ilvE (MPQ_1457).
  Phylloquinone => Phylloquinol. Phylloquinone + NADH + H+ <=> Phylloquinol + NAD+ (R03816, EC 1.6.5.2). Catalysed by NAD(P)H dehydrogenase (quinone): wrbA (MPQ_1019), MPQ_1030; NAD(P)H dehydrogenase (quinone): MPQ_0568.
  Heme => Heme O. Heme + H2O + trans,trans-Farnesyl diphosphate <=> Heme O + Diphosphate (R07411, EC 2.5.1.141). Catalysed by heme o synthase: cyoE (MPQ_1278).
  Heme O => Heme A. Heme O + H2O + 2 Acceptor <=> Heme A + 2 Reduced acceptor (R07412, EC 1.17.99.9). Catalysed by heme a synthase: ctaA (MPQ_1279).
  GTP => 7,8-Dihydroneopterin 3'-triphosphate. GTP + H2O <=> 7,8-Dihydroneopterin 3'-triphosphate + Formate (R00424, EC 3.5.4.16). Catalysed by GTP cyclohydrolase IB: MPQ_0621.
  7,8-Dihydroneopterin 3'-triphosphate => 6-Pyruvoyltetrahydropterin. 7,8-Dihydroneopterin 3'-triphosphate <=> 6-Pyruvoyltetrahydropterin + Triphosphate (R04286, EC 4.2.3.12). Catalysed by 6-pyruvoyltetrahydropterin/6-carboxytetrahydropterin synthase: MPQ_1518.
  4-Methyl-5-(2-phosphooxyethyl)thiazole + 4-Amino-5-hydroxymethyl-2-methylpyrimidine diphosphate => Thiamin monophosphate. 4-Amino-5-hydroxymethyl-2-methylpyrimidine diphosphate + 4-Methyl-5-(2-phosphooxyethyl)thiazole <=> Diphosphate + Thiamin monophosphate (R03223, EC 2.5.1.3). Catalysed by thiamine-phosphate pyrophosphorylase: MPQ_2744.
  Menaquinone => Menaquinol. Menaquinone + H+ + NADH <=> Menaquinol + NAD+ (R02964, EC 1.6.5.2). Catalysed by NAD(P)H dehydrogenase (quinone): wrbA, MPQ_1030; NAD(P)H dehydrogenase (quinone): MPQ_0568.
  NAD+ => NADP+. ATP + NAD+ <=> ADP + NADP+ (R00104, EC 2.7.1.23). Catalysed by NAD+ kinase: MPQ_1894.
  Dihydrofolate <=> Folate. Dihydrofolate + NAD+ <=> Folate + NADH + H+ (R02235, EC 1.5.1.3). Catalysed by dihydrofolate reductase: folA.
  Folate => Tetrahydrofolate. Tetrahydrofolate + 2 NAD+ <=> Folate + 2 NADH + 2 H+ (R00937, EC 1.5.1.3). Catalysed by dihydrofolate reductase: folA.
  Tetrahydrofolate <=> THF-L-glutamate. ATP + Tetrahydrofolate + L-Glutamate <=> ADP + Orthophosphate + THF-L-glutamate (R00942, EC 6.3.2.17). Catalysed by dihydrofolate synthase / folylpolyglutamate synthase: folC.
  Folate => Tetrahydrofolate. Tetrahydrofolate + 2 NADP+ <=> Folate + 2 NADPH + 2 H+ (R00940, EC 1.5.1.3). Catalysed by dihydrofolate reductase: folA.
  Dihydrofolate <=> Folate. Dihydrofolate + NADP+ <=> Folate + NADPH + H+ (R02236, EC 1.5.1.3). Catalysed by dihydrofolate reductase: folA.
  4-Amino-5-hydroxymethyl-2-methylpyrimidine => 4-Amino-2-methyl-5-(phosphooxymethyl)pyrimidine. ATP + 4-Amino-5-hydroxymethyl-2-methylpyrimidine <=> ADP + 4-Amino-2-methyl-5-(phosphooxymethyl)pyrimidine (R03471, EC 2.7.1.49). Catalysed by hydroxymethylpyrimidine/phosphomethylpyrimidine kinase: thiD, MPQ_2743.
  Enzyme N6-(dihydrolipoyl)lysine <=> Enzyme N6-(lipoyl)lysine. Enzyme N6-(dihydrolipoyl)lysine + NAD+ <=> Enzyme N6-(lipoyl)lysine + NADH + H+ (R07618, EC 1.8.1.4). Catalysed by dihydrolipoyl dehydrogenase: lpd (MPQ_0690).
  L-Methionine => S-Adenosyl-L-methionine. Orthophosphate + Diphosphate + S-Adenosyl-L-methionine <=> ATP + L-Methionine + H2O (R00177, EC 2.5.1.6). Catalysed by S-adenosylmethionine synthetase: metK (MPQ_0187).
  Cob(I)alamin => Cobamide coenzyme. ATP + Cob(I)alamin <=> Triphosphate + Cobamide coenzyme (R01492, EC 2.5.1.17). Catalysed by cob(I)alamin adenosyltransferase: MPQ_2098; cob(I)alamin adenosyltransferase: btuR.
  Biopterin => Tetrahydrobiopterin. Tetrahydrobiopterin + 2 NADP+ <=> Biopterin + 2 NADPH + 2 H+ (R01812, EC 1.5.1.33). Catalysed by pteridine reductase: fabG (MPQ_0259).
  5,6,7,8-Tetrahydromethanopterin => Tetrahydrosarcinapterin. ATP + 5,6,7,8-Tetrahydromethanopterin + L-Glutamate <=> ADP + Orthophosphate + Tetrahydrosarcinapterin (R09594, EC 6.3.2.33). Catalysed by tetrahydromethanopterin:alpha-L-glutamate ligase: rimK (MPQ_1564).
  L-Cysteine => [Enzyme]-S-sulfanylcysteine. [Enzyme]-cysteine + L-Cysteine <=> [Enzyme]-S-sulfanylcysteine + L-Alanine (R07460, EC 2.8.1.7). Catalysed by cysteine desulfurase: nifS (MPQ_1850), MPQ_1851.
  Reduced FMN => Dimethylbenzimidazole. Reduced FMN + Oxygen <=> Dimethylbenzimidazole + D-Erythrose 4-phosphate + H2O (R09083, EC 1.13.11.79). Catalysed by 5,6-dimethylbenzimidazole synthase: MPQ_0158.
  7,8-Dihydromethanopterin => 5,6,7,8-Tetrahydromethanopterin. 5,6,7,8-Tetrahydromethanopterin + Acceptor <=> 7,8-Dihydromethanopterin + Reduced acceptor (R10802, EC 1.5.99.15). Catalysed by dihydromethanopterin reductase (acceptor): MPQ_1685.
  Biopterin => 7,8-Dihydrobiopterin. 7,8-Dihydrobiopterin + NADP+ <=> Biopterin + NADPH + H+ (R12644, EC 1.5.1.33). Catalysed by pteridine reductase: fabG.
  7,8-Dihydrobiopterin => Tetrahydrobiopterin. Tetrahydrobiopterin + NADP+ <=> 7,8-Dihydrobiopterin + NADPH + H+ (R11765, EC 1.5.1.3, 1.5.1.33). Catalysed by dihydrofolate reductase: folA; pteridine reductase: fabG.
  THF-polyglutamate <=> THF-polyglutamate. ATP + THF-polyglutamate(n) + L-Glutamate <=> ADP + Orthophosphate + THF-polyglutamate(n+1) (R04241, EC 6.3.2.17). Catalysed by dihydrofolate synthase / folylpolyglutamate synthase: folC.

Modules complete in this genome
  Tetrahydrofolate biosynthesis, GTP => THF (M00126)
  Adenine ribonucleotide biosynthesis, IMP => ADP,ATP (M00049)
  Pyrimidine ribonucleotide biosynthesis, UMP => UDP/UTP,CDP/CTP (M00052)
  C1-unit interconversion, prokaryotes (M00140)
  NAD biosynthesis, aspartate => quinolinate => NAD (M00115)
  Glutathione biosynthesis, glutamate => glutathione (M00118)
  Coenzyme A biosynthesis, pantothenate => CoA (M00120)
  Heme biosynthesis, plants and bacteria, glutamate => heme (M00121)
  Cobalamin biosynthesis, cobyrinate a,c-diamide => cobalamin (M00122)
  Biotin biosynthesis, pimeloyl-ACP/CoA => biotin (M00123)
  Pimeloyl-ACP biosynthesis, BioC-BioH pathway, malonyl-ACP => pimeloyl-ACP (M00572)
  Siroheme biosynthesis, glutamyl-tRNA => siroheme (M00846)
  Lipoic acid biosynthesis, plants and bacteria, octanoyl-ACP => dihydrolipoyl-E2/H (M00881)
  Molybdenum cofactor biosynthesis, GTP => molybdenum cofactor (M00880)
